One subsystem of Generated by homology with MetaCyc database (JunGeng/Microbiota-D3), a genome-scale metabolic model of Segatella copri DSM 18205: 7 reactions and 7 genes.

1. fumarase;fumarate hydratase;fumarase C;fumarase A;fumarase B, EC 4.2.1.2
   (S)-malate ⇌ fumarate + H2O  (system)
   Genes: LK433_RS13685 [WP_006847887.1]
   Rhea 12463; KEGG R01082

2. fumarate reductase, EC 1.3.5.4
   fumarate + MQH2 ⇌ Menaquinones + succinate  (system)
   Genes: LK433_RS02090 [WP_006848917.1]

3. citrate synthase, EC 2.3.3.16, 2.3.3.1
   acetyl-CoA + oxaloacetate + H2O → citrate + coenzyme A + H+  (system)
   Genes: LK433_RS07040 [WP_006847390.1]
   Rhea 16846; KEGG R00351

4. citrate hydro-lyase;citrate dehydratase;citrate hydro-lyase (cis-aconitate-forming);aconitase;aconitate hydratase;Cytoplasmic aconitate hydratase
   citrate ⇌ cis-aconitate + H2O  (system)
   Genes: LK433_RS07035 [WP_006847389.1]
   Rhea 10231; KEGG R01325

5. D-threo-isocitrate hydro-lyase (cis-aconitate-forming);aconitate hydratase;aconitase
   cis-aconitate + H2O ⇌ D-threo-isocitrate  (system)
   Genes: LK433_RS07035 [WP_006847389.1]
   Rhea 22147; KEGG R01900

6. isocitrate dehydrogenase;NADP-dependent isocitrate dehydrogenase;NADP+-dependent isocitrate dehydrogenase, EC 1.1.1.42
   NADP+ + D-threo-isocitrate ⇌ 2-oxoglutarate + CO2 + NADPH  (system)
   Genes: LK433_RS03655 [WP_006848521.1]
   Rhea 19632; KEGG R00267

7. 2-oxoglutarate synthase;2-oxoglutarate:acceptor oxidoreductase;2-oxoglutarate:ferredoxin oxidoreductase, EC 1.2.7.3
   2-oxoglutarate + coenzyme A + 2 Oxidized-ferredoxins ⇌ CO2 + H+ + 2 Reduced-ferredoxins + succinyl-CoA  (system)
   Genes: LK433_RS05230 [WP_006848320.1] or LK433_RS05225 [WP_006848321.1]
   Rhea 17300; KEGG R01197

Genes: LK433_RS13685, LK433_RS07040, LK433_RS07035, LK433_RS05230, LK433_RS05225, LK433_RS03655, LK433_RS02090

Subsystem: TCA cycle VIII (helicobacter)